AGORA2 Klebsiella oxytoca E718: Methionine and cysteine metabolism
Organism: Klebsiella oxytoca E718
26 reactions and 36 genes.
Reactions are grouped by the subsystem they have in other AGORA2 strains.

1. 2-Hydroxy-3-keto-5-methylthiopentenyl-1-phosphate isomerase (HKMPPI), EC 5.3.2.5
   2-Hydroxy-3-keto-5-methylthiopentenyl-1-phosphate → 2,3-diketo-5-methylthio-1-phosphopentane  (cytoplasm)
   Genes: A225_RS08035

2. Acireductone Synthase (Homo Sapiens) (DKMPPD3)
   2,3-diketo-5-methylthio-1-phosphopentane + H2O → 1,2-Dihydroxy-5-(Methylthio)Pent-1-En-3-One + H+ + phosphate  (cytoplasm)
   Genes: A225_RS08035

3. Acireductone Dixoygenase 1 (Homo Sapiens) (DKMPPD2)
   1,2-Dihydroxy-5-(Methylthio)Pent-1-En-3-One + O2 → 2-keto-4-methylthiobutyrate + Formate + H+  (cytoplasm)
   Genes: A225_RS08030

4. 2-keto-4-methylthiobutyrate transamination (UNK3), EC 2.6.1.5, 2.6.1.57
   2-keto-4-methylthiobutyrate + L-glutamate → 2-Oxoglutarate + L-methionine  (cytoplasm)
   Genes: A225_RS08040

5. Methionine Adenosyltransferase (METAT), EC 2.5.1.6
   ATP + H2O + L-methionine → S-Adenosyl-L-methionine + phosphate + Diphosphate  (cytoplasm)
   Genes: A225_RS24280

6. Methyltransferase (5MTHCYST), EC 2.1.1.-
   5 Methyltetrahydropteroyltri L glutamate + S-Adenosyl-L-homocysteine + H+ ⇌ S-Adenosyl-L-methionine + Tetrahydropteroyltri L glutamate  (cytoplasm)
   Genes: A225_RS15505 or A225_RS00960

7. homocysteine S-methyltransferase (HCYSMT), EC 2.1.1.10
   S-Adenosyl-L-methionine + L-homocysteine → S-Adenosyl-L-homocysteine + H+ + L-methionine  (cytoplasm)
   Genes: 1191061.3.1155.peg

8. Adenosylhomocysteinase (AHC), EC 3.3.1.1
   S-Adenosyl-L-homocysteine + H2O ⇌ Adenosine + L-homocysteine  (cytoplasm)
   Genes: A225_RS18760

9. Cystathionine Beta-Synthase (CYSTS), EC 4.2.1.22
   L-homocysteine + L-serine → L-cystathionine + H2O  (cytoplasm)
   Genes: 1191061.3.1269_7.peg or 1191061.3.2596_5.peg or 1191061.3.4265_5.peg or 1191061.3.4266_5.peg or 1191061.3.4275_7.peg or 1191061.3.4984_8.peg

10. Cystathionine G-Lyase (CYSTGL), EC 4.4.1.1
   L-cystathionine + H2O → 2-Oxobutanoate + L-cysteine + Ammonium  (cytoplasm)
   Genes: A225_RS24480

11. O-succinylhomoserine lyase (elimination), reversible (SHSL4r), EC 4.2.99.9
   H2O + O-Succinyl-L-homoserine ⇌ 2-Oxobutanoate + H+ + Ammonium + Succinate  (cytoplasm)
   Genes: A225_RS00475

12. O-succinylhomoserine lyase reversible (SHSL1r), EC 4.2.99.9
   L-cysteine + O-Succinyl-L-homoserine ⇌ L-cystathionine + H+ + Succinate  (cytoplasm)
   Genes: A225_RS00475

13. cystathionine b-lyase (CYSTL), EC 4.4.1.8
   L-cystathionine + H2O → L-homocysteine + Ammonium + Pyruvate  (cytoplasm)
   Genes: 1191061.3.5001_18.peg

14. Homocysteine Methyltransferase (HCYSMT2), EC 2.1.1.10
   L-homocysteine + S-Methyl-L-methionine → H+ + 2 L-methionine  (cytoplasm)
   Genes: A225_RS05740

15. L-methionine-S-oxide reductase, reversible (METSOXR1r), EC 1.8.4.13, 1.8.4.14
   L-Methionine Sulfoxide + Reduced thioredoxin ⇌ H2O + L-methionine + Oxidized thioredoxin  (cytoplasm)
   Genes: A225_RS02370

16. cysteine synthase (Thiosulfate) (CYSS3r), EC 2.5.1.47
   O-Acetyl-L-serine + Reduced thioredoxin + thiosulfate(2-) ⇌ Acetate + L-cysteine + H+ + Sulfite + Oxidized thioredoxin  (cytoplasm)
   Genes: A225_RS12920

17. Cysteine Desulfhydrase (CYSDS), EC 4.4.1.1
   L-cysteine + H2O → Hydrogen sulfide + Ammonium + Pyruvate  (cytoplasm)
   Genes: A225_RS24480 or A225_RS24555

18. cysteine synthase (CYSS), EC 2.5.1.47
   O-Acetyl-L-serine + Hydrogen sulfide → Acetate + L-cysteine + H+  (cytoplasm)
   Genes: 1191061.3.1269_7.peg or 1191061.3.2596_5.peg or 1191061.3.4265_5.peg or 1191061.3.4266_5.peg or 1191061.3.4275_7.peg or 1191061.3.4984_8.peg

19. O-Acetyl-L-homoserine succinate-lyase (adding cysteine) (METB1), EC 2.5.1.48
   O-Acetyl-L-homoserine + L-cysteine → Acetate + L-cystathionine + H+  (cytoplasm)
   Genes: 1191061.3.103.peg

20. Methionine Synthase (METS), EC 2.1.1.13
   5-Methyltetrahydrofolate + L-homocysteine → H+ + L-methionine + 5,6,7,8-Tetrahydrofolate  (cytoplasm)
   Genes: 1191061.3.257.peg

21. 5 methyltetrahydropteroyltriglutamate homocysteine S methyltransferase (MTHPTGHM), EC 2.1.1.14
   5 Methyltetrahydropteroyltri L glutamate + L-homocysteine → L-methionine + Tetrahydropteroyltri L glutamate  (cytoplasm)
   Genes: 1191061.3.191_18.peg or 1191061.3.3140_20.peg or 1191061.3.3144_18.peg

22. S-adenosylhomocysteine nucleosidase reversible (AHCYSNS_r), EC 3.2.2.9
   S-Adenosyl-L-homocysteine + H2O ⇌ Adenine + S-Ribosyl-L-homocysteine  (cytoplasm)
   Genes: A225_RS04830 and A225_RS04830

23. homoserine O-succinyltransferase (HSST), EC 2.3.1.46
   L-homoserine + Succinyl-CoA → CoA + O-Succinyl-L-homoserine  (cytoplasm)
   Genes: 1191061.3.251.peg

24. RE3009C
   Phosphoadenosine phosphosulfate + Reduced thioredoxin → 2 H+ + adenosine 3,5-bismonophosphate(4-) + Sulfite + Oxidized thioredoxin  (cytoplasm)
   Genes: unknown gene and A225_RS22910

25. Serine acetyltransferase (EC 2.3.1.30) (SERATi)
   Acetyl-CoA + L-serine → O-Acetyl-L-serine + CoA  (cytoplasm)
   Genes: 1191061.3.1047_1.peg or 1191061.3.2595_1.peg or 1191061.3.50_4.peg or 1191061.3.5601_1.peg

26. L-Serine Ammonia-Lyase Ec:4.3.1.17 (r0060)
   L-serine → Ammonium + Pyruvate  (cytoplasm)
   Genes: (A225_RS17760 or A225_RS14700 or A225_RS23030) and (A225_RS23030 or A225_RS14700 or A225_RS17760)

Genes: A225_RS15505, A225_RS00960, A225_RS18760, A225_RS04830, A225_RS24480, A225_RS24555, 1191061.3.1269_7.peg, 1191061.3.2596_5.peg, 1191061.3.4265_5.peg, 1191061.3.4266_5.peg, 1191061.3.4275_7.peg, 1191061.3.4984_8.peg, A225_RS12920, 1191061.3.5001_18.peg, A225_RS08030, A225_RS08035, 1191061.3.1155.peg, A225_RS05740, 1191061.3.251.peg, A225_RS24280, 1191061.3.103.peg, 1191061.3.257.peg, A225_RS02370, 1191061.3.191_18.peg, 1191061.3.3140_20.peg, 1191061.3.3144_18.peg, A225_RS22910, 1191061.3.1047_1.peg, 1191061.3.2595_1.peg, 1191061.3.50_4.peg, 1191061.3.5601_1.peg, A225_RS00475, A225_RS08040, A225_RS17760, A225_RS14700, A225_RS23030